A KEGG organism pathway
Organism: Agaricus bisporus var. bisporus H97 (Eukaryotes > Fungi > Basidiomycetes > Agaricomycetes)
Derived from the reference map by orthology, which does not show that the pathway is active here.

## Interactions and regulation (reference wiring, genes placed by orthology)
  AGABI2DRAFT_149467/AGABI2DRAFT_133440 activates AGABI2DRAFT_136405.
  AGABI2DRAFT_136405 indirectly inhibits AGABI2DRAFT_209416 and AGABI2DRAFT_180988 by phosphorylation.
  AGABI2DRAFT_180988 activates AGABI2DRAFT_183133, AGABI2DRAFT_209416 and AGABI2DRAFT_184045.
  AGABI2DRAFT_209416 activates AGABI2DRAFT_183133 and AGABI2DRAFT_115087 by phosphorylation.
  AGABI2DRAFT_115087 activates AGABI2DRAFT_183133 and AGABI2DRAFT_195614.
  AGABI2DRAFT_183133 binds AGABI2DRAFT_120623/AGABI2DRAFT_192652 and AGABI2DRAFT_225068.
  AGABI2DRAFT_183133 activates AGABI2DRAFT_195614.
  AGABI2DRAFT_184045 activates AGABI2DRAFT_183133.
  AGABI2DRAFT_147275 binds AGABI2DRAFT_151451/AGABI2DRAFT_151460.
  AGABI2DRAFT_199699 binds AGABI2DRAFT_151451/AGABI2DRAFT_151460.
  The complex of AGABI2DRAFT_209416 + AGABI2DRAFT_181873 + AGABI2DRAFT_116595/AGABI2DRAFT_204748 activates AGABI2DRAFT_181873 by phosphorylation.
  AGABI2DRAFT_181873 indirectly activates AGABI2DRAFT_209416.
  AGABI2DRAFT_194972 group (AGABI2DRAFT_194972, AGABI2DRAFT_191319, AGABI2DRAFT_192382, AGABI2DRAFT_192722, AGABI2DRAFT_195819, AGABI2DRAFT_190402, AGABI2DRAFT_193342) activates AGABI2DRAFT_225068.
  AGABI2DRAFT_194831/AGABI2DRAFT_209409 inhibits the complex of AGABI2DRAFT_147275 + AGABI2DRAFT_151451/AGABI2DRAFT_151460 + AGABI2DRAFT_199699.
  The complex of AGABI2DRAFT_147275 + AGABI2DRAFT_151451/AGABI2DRAFT_151460 + AGABI2DRAFT_199699 activates AGABI2DRAFT_135170 by phosphorylation.
  The complex of AGABI2DRAFT_147275 + AGABI2DRAFT_151451/AGABI2DRAFT_151460 + AGABI2DRAFT_199699 inhibits AGABI2DRAFT_180988 by phosphorylation.
  AGABI2DRAFT_135170 inhibits RIM15.
  The complex of AGABI2DRAFT_122255 + AGABI2DRAFT_207881 + AGABI2DRAFT_147275 + AGABI2DRAFT_151451/AGABI2DRAFT_151460 + AGABI2DRAFT_199699 inhibits AGABI2DRAFT_122255 by phosphorylation.
  AGABI2DRAFT_122255 activates AGABI2DRAFT_207881 by phosphorylation.
  The complex of AGABI2DRAFT_114976 + AGABI2DRAFT_147275 + AGABI2DRAFT_151451/AGABI2DRAFT_151460 + AGABI2DRAFT_199699 + AGABI2DRAFT_191462 activates AGABI2DRAFT_114976 by phosphorylation.
  AGABI2DRAFT_114976 activates AGABI2DRAFT_191462.
  AGABI2DRAFT_191462 indirectly inhibits AGABI2DRAFT_209416 by dephosphorylation.
  AGABI2DRAFT_78680 inhibits AGABI2DRAFT_114976.
  AGABI2DRAFT_69268 binds AGABI2DRAFT_218336.
  AGABI2DRAFT_218336 activates 1-Phosphatidyl-D-myo-inositol by phosphorylation.
  AGABI2DRAFT_209575 indirectly inhibits 1-Phosphatidyl-1D-myo-inositol 3-phosphate.
  1-Phosphatidyl-1D-myo-inositol 3-phosphate activates AGABI2DRAFT_195614.
  AGABI2DRAFT_187673 activates AGABI2DRAFT_218336.
  AGABI2DRAFT_215827 activates 1-Phosphatidyl-1D-myo-inositol 3-phosphate by dephosphorylation.
  AGABI2DRAFT_177663 indirectly inhibits 1-Phosphatidyl-1D-myo-inositol 3-phosphate.
  AGABI2DRAFT_194065 activates AGABI2DRAFT_193349 and AGABI2DRAFT_190754.
  AGABI2DRAFT_185310 binds AGABI2DRAFT_193349.
  The complex of AGABI2DRAFT_193349 + AGABI2DRAFT_185310 indirectly activates AGABI2DRAFT_190754.
  The complex of AGABI2DRAFT_193349 + AGABI2DRAFT_185310 activates AGABI2DRAFT_194979.
  AGABI2DRAFT_194979 activates AGABI2DRAFT_190754.
  AGABI2DRAFT_123279 activates AGABI2DRAFT_190754.
  AGABI2DRAFT_123279 inhibits the complex of Phosphatidylethanolamine + AGABI2DRAFT_190754.

## Genes
  AGABI2DRAFT_149467 (AGABI2DRAFT149467): hypothetical protein [K07827]
  AGABI2DRAFT_133440 (AGABI2DRAFT133440): ras protein [K07827]
  AGABI2DRAFT_136405 (AGABI2DRAFT136405): hypothetical protein [K04345; EC 2.7.11.11]
  AGABI2DRAFT_116595 (AGABI2DRAFT116595): hypothetical protein [K21157; EC 2.7.11.1]
  AGABI2DRAFT_204748 (AGABI2DRAFT204748): hypothetical protein [K21157; EC 2.7.11.1]
  AGABI2DRAFT_181873 (AGABI2DRAFT181873): hypothetical protein [K12761; EC 2.7.11.1]
  AGABI2DRAFT_209416 (AGABI2DRAFT209416): hypothetical protein [K08269; EC 2.7.11.1]
  AGABI2DRAFT_180988 (AGABI2DRAFT180988): hypothetical protein [K08331]
  AGABI2DRAFT_184045 (AGABI2DRAFT184045): hypothetical protein [K08329]
  AGABI2DRAFT_183133 (AGABI2DRAFT183133): hypothetical protein [K17907]
  AGABI2DRAFT_115087 (AGABI2DRAFT115087): hypothetical protein [K17906]
  AGABI2DRAFT_195614 (AGABI2DRAFT195614): hypothetical protein [K17908]
  AGABI2DRAFT_120623 (AGABI2DRAFT120623): hypothetical protein [K21141]
  AGABI2DRAFT_192652 (AGABI2DRAFT192652): hypothetical protein [K21141]
  AGABI2DRAFT_225068 (AGABI2DRAFT225068): hypothetical protein [K08330]
  AGABI2DRAFT_194972 (AGABI2DRAFT194972): hypothetical protein [K17260]
  AGABI2DRAFT_191319 (AGABI2DRAFT191319): hypothetical protein [K18584]
  AGABI2DRAFT_190402 (AGABI2DRAFT190402): hypothetical protein [K05757]
  AGABI2DRAFT_193342 (AGABI2DRAFT193342): hypothetical protein [K05758]
  AGABI2DRAFT_195819 (AGABI2DRAFT195819): hypothetical protein [K05756]
  AGABI2DRAFT_192722 (AGABI2DRAFT192722): hypothetical protein [K05755]
  AGABI2DRAFT_192382 (AGABI2DRAFT192382): hypothetical protein [K05754]
  AGABI2DRAFT_135170 (AGABI2DRAFT135170): hypothetical protein [K19800; EC 2.7.11.1]
  AGABI2DRAFT_194831 (AGABI2DRAFT194831): hypothetical protein [K00654; EC 2.3.1.50]
  AGABI2DRAFT_209409 (AGABI2DRAFT209409): serine palmitoyltransferase [K00654; EC 2.3.1.50]
  AGABI2DRAFT_147275 (AGABI2DRAFT147275): hypothetical protein [K07204]
  AGABI2DRAFT_151451 (AGABI2DRAFT151451): hypothetical protein [K07203; EC 2.7.11.1]
  AGABI2DRAFT_151460 (AGABI2DRAFT151460): hypothetical protein [K07203; EC 2.7.11.1]
  AGABI2DRAFT_199699 (AGABI2DRAFT199699): hypothetical protein [K08266]
  AGABI2DRAFT_114976 (AGABI2DRAFT114976): hypothetical protein [K17606]
  AGABI2DRAFT_191462 (AGABI2DRAFT191462): serine/threonine specific protein phosphatase Sit4 [K04382; EC 3.1.3.16]
  AGABI2DRAFT_78680 (AGABI2DRAFT78680): hypothetical protein [K17607]
  RIM15 (AGABI2DRAFT116951): RIM15 response regulator receiver protein [K12767; EC 2.7.11.36]
  AGABI2DRAFT_122255 (AGABI2DRAFT122255): hypothetical protein [K16196; EC 2.7.11.1]
  AGABI2DRAFT_207881 (AGABI2DRAFT207881): hypothetical protein [K03237]
  AGABI2DRAFT_189819 (AGABI2DRAFT189819): hypothetical protein [K06655; EC 2.7.11.22]
  AGABI2DRAFT_192426 (AGABI2DRAFT192426): hypothetical protein [K21197]
  AGABI2DRAFT_190754 (AGABI2DRAFT190754): hypothetical protein [K08341]
  AGABI2DRAFT_69268 (AGABI2DRAFT69268): hypothetical protein [K08334]
  AGABI2DRAFT_187673 (AGABI2DRAFT187673): hypothetical protein [K08333; EC 2.7.11.1]
  AGABI2DRAFT_218336 (AGABI2DRAFT218336): hypothetical protein [K00914; EC 2.7.1.137]
  AGABI2DRAFT_209575 (AGABI2DRAFT209575): hypothetical protein [K00915; EC 2.7.1.140, 2.7.1.151]
  AGABI2DRAFT_177663 (AGABI2DRAFT177663): hypothetical protein [K07756; EC 2.7.4.21]
  AGABI2DRAFT_215827 (AGABI2DRAFT215827): hypothetical protein [K18083; EC 3.1.3.64, 3.1.3.95]
  AGABI2DRAFT_193349 (AGABI2DRAFT193349): hypothetical protein [K08336]
  AGABI2DRAFT_194065 (AGABI2DRAFT194065): hypothetical protein [K08337]
  AGABI2DRAFT_185310 (AGABI2DRAFT185310): hypothetical protein [K08339]
  AGABI2DRAFT_194979 (AGABI2DRAFT194979): hypothetical protein [K08343]
  AGABI2DRAFT_123279 (AGABI2DRAFT123279): hypothetical protein [K08342; EC 3.4.22.-]
  AGABI2DRAFT_214370 (AGABI2DRAFT214370): syntaxin [K08502]
  AGABI2DRAFT_196110 (AGABI2DRAFT196110): hypothetical protein [K08493]
  AGABI2DRAFT_191777 (AGABI2DRAFT191777): hypothetical protein [K08493]
  AGABI2DRAFT_195361 (AGABI2DRAFT195361): snare protein YKT6 [K08516]
  AGABI2DRAFT_188589 (AGABI2DRAFT188589): hypothetical protein [K06027; EC 3.6.4.6]
  AGABI2DRAFT_189575 (AGABI2DRAFT189575): vesicular-fusion protein SEC17 [K15296]
  AGABI2DRAFT_133199 (AGABI2DRAFT133199): hypothetical protein [K07897; EC 3.6.5.2]
  AGABI2DRAFT_189775 (AGABI2DRAFT189775): hypothetical protein [K07897; EC 3.6.5.2]
  AGABI2DRAFT_207159 (AGABI2DRAFT207159): hypothetical protein [K20195]
  AGABI2DRAFT_148319 (AGABI2DRAFT148319): hypothetical protein [K20179]
  AGABI2DRAFT_208148 (AGABI2DRAFT208148): hypothetical protein [K20180]
  AGABI2DRAFT_176125 (AGABI2DRAFT176125): hypothetical protein [K20181]
  AGABI2DRAFT_147551 (AGABI2DRAFT147551): hypothetical protein [K20182]
  AGABI2DRAFT_179862 (AGABI2DRAFT179862): hypothetical protein [K20177]
  AGABI2DRAFT_73334 (AGABI2DRAFT73334): hypothetical protein [K20177]
  AGABI2DRAFT_221648 (AGABI2DRAFT221648): hypothetical protein [K20178]
  AGABI2DRAFT_187742 (AGABI2DRAFT187742): hypothetical protein [K20183]
  AGABI2DRAFT_229096 (AGABI2DRAFT229096): hypothetical protein [K20184]
  AGABI2DRAFT_192052 (AGABI2DRAFT192052): hypothetical protein [K01381; EC 3.4.23.25]
  AGABI2DRAFT_191864 (AGABI2DRAFT191864): hypothetical protein [K01381; EC 3.4.23.25]
  AGABI2DRAFT_192881 (AGABI2DRAFT192881): hypothetical protein [K01336; EC 3.4.21.48, 3.4.21.-]
  AGABI2DRAFT_120844 (AGABI2DRAFT120844): serine proteinase 2 [K01336; EC 3.4.21.48, 3.4.21.-]
  AGABI2DRAFT_120846 (AGABI2DRAFT120846): serine proteinase 2 [K01336; EC 3.4.21.48, 3.4.21.-]
  AGABI2DRAFT_194648 (AGABI2DRAFT194648): serine proteinase [K01336; EC 3.4.21.48, 3.4.21.-]
  AGABI2DRAFT_64136 (AGABI2DRAFT64136): hypothetical protein [K17900; EC 3.1.1.3]
  AGABI2DRAFT_116245 (AGABI2DRAFT116245): hypothetical protein [K17900; EC 3.1.1.3]
  AGABI2DRAFT_115822 (AGABI2DRAFT115822): hypothetical protein [K17900; EC 3.1.1.3]
  AGABI2DRAFT_228598 (AGABI2DRAFT228598): hypothetical protein [K06902]
  AGABI2DRAFT_177257 (AGABI2DRAFT177257): hypothetical protein [K14209]

The pathway described above: Autophagy - yeast - Agaricus bisporus var. bisporus H97
KEGG pathway abv04138
Class: Cellular Processes > Transport and catabolism
